Riboflavin metabolism - Salmonella enterica subsp. enterica serovar Typhimurium DT104
KEGG pathway send00740
Organism: Salmonella enterica subsp. enterica serovar Typhimurium DT104 (Prokaryotes > Bacteria > Enterobacteria > Salmonella)
Projected from a reference pathway through KEGG orthologs, so not all of it need apply to this organism.
Class: Metabolism > Metabolism of cofactors and vitamins

Riboflavin biosynthesis, plants and bacteria, GTP => riboflavin/FMN/FAD (module M00125, complete in this genome)
Step 1: GTP => 2,5-Diamino-6-(5-phospho-D-ribosylamino)pyrimidin-4(3H)-one. GTP + 4 H2O <=> Formate + 2,5-Diamino-6-(5-phospho-D-ribosylamino)pyrimidin-4(3H)-one + 2 Orthophosphate (R00425, EC 3.5.4.25). Catalysed by GTP cyclohydrolase II: ribA (DT104_16811).
Step 2: 2,5-Diamino-6-(5-phospho-D-ribosylamino)pyrimidin-4(3H)-one => 5-Amino-6-(5'-phosphoribosylamino)uracil. 2,5-Diamino-6-(5-phospho-D-ribosylamino)pyrimidin-4(3H)-one + H2O <=> 5-Amino-6-(5'-phosphoribosylamino)uracil + Ammonia (R03459, EC 3.5.4.26). Catalysed by diaminohydroxyphosphoribosylaminopyrimidine deaminase / 5-amino-6-(5-phosphoribosylamino)uracil reductase: ribD (DT104_04611).
Step 3: 5-Amino-6-(5'-phosphoribosylamino)uracil => 5-Amino-6-(5'-phospho-D-ribitylamino)uracil. 5-Amino-6-(5'-phospho-D-ribitylamino)uracil + NADP+ <=> 5-Amino-6-(5'-phosphoribosylamino)uracil + NADPH + H+ (R03458, EC 1.1.1.193). Catalysed by diaminohydroxyphosphoribosylaminopyrimidine deaminase / 5-amino-6-(5-phosphoribosylamino)uracil reductase: ribD.
Step 4: 5-Amino-6-(5'-phospho-D-ribitylamino)uracil => 5-Amino-6-(1-D-ribitylamino)uracil. 5-Amino-6-(5'-phospho-D-ribitylamino)uracil + H2O <=> 5-Amino-6-(1-D-ribitylamino)uracil + Orthophosphate (R07280, EC 3.1.3.104). Catalysed by FMN hydrolase / 5-amino-6-(5-phospho-D-ribitylamino)uracil phosphatase: DT104_08821; FMN hydrolase / 5-amino-6-(5-phospho-D-ribitylamino)uracil phosphatase: yigB (DT104_39641).
Step 5: New starting compound: D-Ribulose 5-phosphate => L-3,4-Dihydroxybutan-2-one 4-phosphate. D-Ribulose 5-phosphate <=> L-3,4-Dihydroxybutan-2-one 4-phosphate + Formate (R07281, EC 4.1.99.12). Catalysed by 3,4-dihydroxy 2-butanone 4-phosphate synthase: ribB (DT104_31921).
Step 6: 5-Amino-6-(1-D-ribitylamino)uracil + L-3,4-Dihydroxybutan-2-one 4-phosphate => 6,7-Dimethyl-8-(D-ribityl)lumazine. 5-Amino-6-(1-D-ribitylamino)uracil + L-3,4-Dihydroxybutan-2-one 4-phosphate <=> 6,7-Dimethyl-8-(D-ribityl)lumazine + 2 H2O + Orthophosphate (R04457, EC 2.5.1.78). Catalysed by 6,7-dimethyl-8-ribityllumazine synthase: ribH (DT104_04621).
Step 7: 6,7-Dimethyl-8-(D-ribityl)lumazine => Riboflavin. 2 6,7-Dimethyl-8-(D-ribityl)lumazine <=> Riboflavin + 5-Amino-6-(1-D-ribitylamino)uracil (R00066, EC 2.5.1.9). Catalysed by riboflavin synthase: ribE (DT104_13991).
Step 8: Riboflavin => FMN. ATP + Riboflavin <=> ADP + FMN (R00549, EC 2.7.1.26). Catalysed by riboflavin kinase / FMN adenylyltransferase: ribF (DT104_00461).
Step 9: FMN => FAD. ATP + FMN <=> Diphosphate + FAD (R00161, EC 2.7.7.2). Catalysed by riboflavin kinase / FMN adenylyltransferase: ribF.

Further reactions
FMN => Riboflavin. FMN + H2O <=> Riboflavin + Orthophosphate (R00548, EC 3.1.3.102, 3.1.3.2). Catalysed by acid phosphatase (class B): aphA (DT104_42431); acid phosphatase (class A): phoN (DT104_43131); FMN hydrolase / 5-amino-6-(5-phospho-D-ribitylamino)uracil phosphatase: DT104_08821; FMN hydrolase / 5-amino-6-(5-phospho-D-ribitylamino)uracil phosphatase: yigB.
Riboflavin => Reduced riboflavin. Reduced riboflavin + NADP+ <=> Riboflavin + NADPH + H+ (R05707, EC 1.5.1.41). Catalysed by NAD(P)H-flavin reductase: ubiB (DT104_39931).
FMN => Reduced FMN. Reduced FMN + NAD+ <=> FMN + NADH + H+ (R05705, EC 1.5.1.36, 1.5.1.41). Catalysed by flavin reductase (NADH): hpaC (DT104_10801); NAD(P)H-flavin reductase: ubiB.
Dimethylallyl phosphate + Reduced FMN => Prenylated FMNH2. Dimethylallyl phosphate + Reduced FMN <=> Prenylated FMNH2 + Orthophosphate (R11225, EC 2.5.1.129). Catalysed by flavin prenyltransferase: ubiX (DT104_24121), DT104_29191.
Riboflavin => Reduced riboflavin. Reduced riboflavin + NAD+ <=> Riboflavin + NADH + H+ (R09750, EC 1.5.1.36, 1.5.1.41). Catalysed by flavin reductase (NADH): hpaC; NAD(P)H-flavin reductase: ubiB.
FAD => FADH2. FADH2 + NAD+ <=> FAD + NADH + H+ (R09748, EC 1.5.1.36). Catalysed by flavin reductase (NADH): hpaC.
Dimethylallyl diphosphate => Dimethylallyl phosphate. Dimethylallyl diphosphate + H2O <=> Dimethylallyl phosphate + Orthophosphate (R12896, EC 3.6.1.-). Catalysed by ADP-ribose diphosphatase: DT104_31811; phosphatase NudJ: DT104_12151.
Prenol => Dimethylallyl phosphate. Prenol + ATP <=> Dimethylallyl phosphate + ADP (R12897, EC 2.7.1.-). Catalysed by hydroxyethylthiazole kinase: thiM (DT104_22061).

Modules complete in this genome
Riboflavin biosynthesis, plants and bacteria, GTP => riboflavin/FMN/FAD (M00125)
